De Novo Triacylglycerol Biosynthesis TG(22:2(13Z,16Z)/18:3(6Z,9Z,12Z)/22:2(13Z,16Z)) (SMP0138206)

Organism: Mus musculus
Category: Metabolite Pathway / Metabolic

Summary:
A triglyceride (TG, triacylglycerol, TAG, or triacylglyceride) is an ester derived from glycerol and three fatty acids. Triglycerides are the main constituents of body fat in humans and other animals, as well as vegetable fat. They are also present in the blood to enable the bidirectional transference of adipose fat and blood glucose from the liver, and are a major component of human skin oils. (Wikipedia) De novo biosynthesis of triglycerides is also known as the phosphatidic acid pathway, and it is mainly associated with the liver and adipose tissue. All membrane-localized enzymes are coloured dark green in the image. First, dihydroxyacetone phosphate (or glycerone phosphate) from glycolysis is used by the cytosolic enzyme glycerol-3-phosphate dehydrogenase [NAD(+)] to synthesize sn-glycerol 3-phosphate. Second, the mitochondrial outer membrane enzyme glycerol-3-phosphate acyltransferase esterifies an acyl-group to the sn-1 position of sn-glycerol 3-phosphate to form 1-acyl-sn-glycerol 3-phosphate (lysophosphatidic acid or LPA). The next three steps are localized to the endoplasmic reticulum membrane. The enzyme 1-acyl-sn-glycerol-3-phosphate acyltransferase converts LPA into phosphatidic acid (1,2-diacyl-sn-glycerol 3-phosphate) by esterifying an acyl-group to the sn-2 position of the glycerol backbone. Next, magnesium-dependent phosphatidate phosphatase catalyzes the conversion of phosphatidic acid into diacylglycerol. Last, the enzyme diacylglycerol O-acyltransferase synthesizes triacylglycerol from diacylglycerol and a fatty acyl-CoA.

Proteins:
Glycerol-3-phosphate dehydrogenase [NAD(+)], cytoplasmic (Gpd1, P13707); Glycerol-3-phosphate dehydrogenase [NAD(+)], cytoplasmic (Gpd1, Q5DTS5); Glycerol-3-phosphate acyltransferase; 1-acyl-sn-glycerol-3-phosphate acyltransferase

Genes in the diagram:
Gpam, Agpat1, Lpin1, Dgat1

Metabolites:
Coenzyme A; DG(22:2(13Z,16Z)/18:3(6Z,9Z,12Z)/0:0); Dihydroxyacetone phosphate; Docosadienoyl-CoA; Glycerol 3-phosphate; Hydrogen Ion; LysoPA(22:2(13Z,16Z)/0:0); NAD; NADH; PA(22:2(13Z,16Z)/18:3(6Z,9Z,12Z)); Phosphate; TG(22:2(13Z,16Z)/18:3(6Z,9Z,12Z)/22:2(13Z,16Z)); Water; γ-Linolenoyl-CoA

Reactions among these elements:
1. Dihydroxyacetone phosphate + NADH => Glycerol 3-phosphate + NAD; catalyst: Glycerol-3-phosphate dehydrogenase [NAD(+)], cytoplasmic (Gpd1)
2. Docosadienoyl-CoA + Glycerol 3-phosphate => Coenzyme A + LysoPA(22:2(13Z,16Z)/0:0); catalyst: Glycerol-3-phosphate acyltransferase (Gpam)
3. LysoPA(22:2(13Z,16Z)/0:0) + γ-Linolenoyl-CoA => Coenzyme A + PA(22:2(13Z,16Z)/18:3(6Z,9Z,12Z)); catalyst: 1-Acyl-sn-glycerol-3-phosphate acyltransferase
4. PA(22:2(13Z,16Z)/18:3(6Z,9Z,12Z)) + Water => DG(22:2(13Z,16Z)/18:3(6Z,9Z,12Z)/0:0) + Phosphate; catalyst: Phosphatidate phosphatase
5. DG(22:2(13Z,16Z)/18:3(6Z,9Z,12Z)/0:0) + Docosadienoyl-CoA => TG(22:2(13Z,16Z)/18:3(6Z,9Z,12Z)/22:2(13Z,16Z)) + Coenzyme A; catalyst: Diacylglycerol O-acyltransferase

References:
PMID 3027100, PMID 3755721, PMID 3015943, PMID 1721057, PMID 16682971, PMID 16141072, PMID 9299423, PMID 14656967, PMID 15367102, PMID 11792863, PMID 11138012, PMID 9789033